A KEGG organism pathway
Organism: Bifidobacterium breve S27 (Prokaryotes > Bacteria > Actinomycetota > Bifidobacterium)
Genes are placed on KEGG's reference pathway by orthology. The organism may not use every step.

Interactions and regulation (reference wiring, genes placed by orthology)
Key: -> activation, -| inhibition, => induced expression, =| repressed expression, --- binding, -+- dissociation, ..> indirect effect, -/- lost interaction, ... state change.
Orthophosphate is linked to the complex of pstB + pstA + pstC + pstS (relation type not given)
L-Glutamate is linked to the complex of gluA + gluD + gluC + gluB/BS27_1146 [gluB] (relation type not given)
L-Cystine is linked to the complex of BS27_1758 [tcyN] + BS27_1756 [tcyM] + BS27_1755 [tcyL] + BS27_1754 [tcyK] (relation type not given)
Maltose/Maltodextrin is linked to BS27_1880 [msmX] (relation type not given)
Galactose oligosaccharide/Cyclomaltodextrin/Maltodextrin is linked to the complex of BS27_1880 [msmX] + malG + malC + malE (relation type not given)
L-Valine/L-Leucine/L-Isoleucine is linked to the complex of BS27_1498 [livF] + livG + livM + livH + BS27_1502 [livK] (relation type not given)
Melibiose/Raffinose/Isomaltotriose is linked to the complex of BS27_1880 [msmX] + BS27_1850 [msmG] + BS27_1851 [msmF] + BS27_1852 [msmE] (relation type not given)
Lactose/L-Arabinose is linked to the complex of BS27_0296 [lacG] + BS27_0294 [lacE] (relation type not given)
Mannitol/D-Sorbitol is linked to BS27_1880 [msmX] (relation type not given)
D-Methionine is linked to the complex of BS27_0792 [metN] + BS27_0793 [metI] + BS27_0791 [metQ] (relation type not given)
Sucrose/Maltose/alpha,alpha-Trehalose is linked to BS27_1880 [msmX] (relation type not given)
Oligopeptide is linked to the complex of oppD2 + oppC1 + oppB2 + dppA1/oppA2/BS27_0949 [oppA] (relation type not given)
Cellobiose is linked to the complex of BS27_1880 [msmX] + cldG + cldF + cldE (relation type not given)
Chitobiose is linked to the complex of BS27_1165 [chiG] + BS27_1166 [chiF] + BS27_1167 [chiE] (relation type not given)
alpha-1,5-L-Arabinobiose/alpha-1,5-L-Arabinotriose/alpha-1,5-L-Arabinotetraose is linked to BS27_1880 [msmX] (relation type not given)
Chitobiose is linked to BS27_1880 [msmX] (relation type not given)
D-Glucose/D-Mannose is linked to BS27_1880 [msmX] (relation type not given)
AI-2/D-Ribose/D-Xylose is linked to the complex of rbsA1/BS27_1875 [rbsA] + rbsC1/BS27_1876 [rbsC] + rbsB1/BS27_1874 [rbsB] (relation type not given)
Biotin is linked to the complex of BS27_0666 [bioM] + bioY (relation type not given)
Biotin is linked to the complex of cbiQ/BS27_0679 [ecfT] + cbiO2 + bioY + cbiO1 (relation type not given)
sn-Glycerol 3-phosphate is linked to the complex of BS27_0611 [ugpE] + BS27_0612 [ugpA] + BS27_0610 [ugpB] (relation type not given)

Genes
livG (BS27_1499): branched-chain amino acid transport system ATP-binding protein [K01995]
BS27_1498: branched-chain amino acid transport system ATP-binding protein [K01996]
livH (BS27_1501): branched-chain amino acid transport system permease protein [K01997]
livM (BS27_1500): branched-chain amino acid transport system permease protein [K01998]
BS27_1502: branched-chain amino acid transport system substrate-binding protein [K01999]
pstB (BS27_1669): phosphate transport system ATP-binding protein [K02036; EC 7.3.2.1]
pstC (BS27_1671): phosphate transport system permease protein [K02037]
pstA (BS27_1670): phosphate transport system permease protein [K02038]
pstS (BS27_1672): phosphate transport system substrate-binding protein [K02040]
BS27_0792: D-methionine transport system ATP-binding protein [K02071]
BS27_0793: D-methionine transport system permease protein [K02072]
BS27_0791: D-methionine transport system substrate-binding protein [K02073]
bioY (BS27_1715): biotin transport system substrate-specific component [K03523]
BS27_0610: sn-glycerol 3-phosphate transport system substrate-binding protein [K05813]
BS27_0612: sn-glycerol 3-phosphate transport system permease protein [K05814]
BS27_0611: sn-glycerol 3-phosphate transport system permease protein [K05815]
rbsD1 (BS27_1439): D-ribose pyranase [K06726; EC 5.4.99.62]
ftsX (BS27_0507): cell division transport system permease protein [K09811]
ftsE (BS27_0506): cell division transport system ATP-binding protein [K09812]
BS27_1146: glutamate transport system substrate-binding protein [K10005]
gluB (BS27_1365): glutamate transport system substrate-binding protein [K10005]
gluC (BS27_1364): glutamate transport system permease protein [K10006]
gluD (BS27_1363): glutamate transport system permease protein [K10007]
gluA (BS27_1366): glutamate transport system ATP-binding protein [K10008; EC 7.4.2.1]
BS27_1880: multiple sugar transport system ATP-binding protein [K10112; EC 7.5.2.-]
BS27_1852: raffinose/stachyose/melibiose transport system substrate-binding protein [K10117]
BS27_1851: raffinose/stachyose/melibiose transport system permease protein [K10118]
BS27_1850: raffinose/stachyose/melibiose transport system permease protein [K10119]
BS27_0294: lactose/L-arabinose transport system substrate-binding protein [K10188]
BS27_0296: lactose/L-arabinose transport system permease protein [K10190]
cldE (BS27_0120): cellobiose transport system substrate-binding protein [K10240]
cldF (BS27_0121): cellobiose transport system permease protein [K10241]
cldG (BS27_0122): cellobiose transport system permease protein [K10242]
rbsB1 (BS27_1440): ribose transport system substrate-binding protein [K10439]
BS27_1874: ribose transport system substrate-binding protein [K10439]
rbsC1 (BS27_1441): ribose transport system permease protein [K10440]
BS27_1876: ribose transport system permease protein [K10440]
rbsA1 (BS27_1442): ribose transport system ATP-binding protein [K10441; EC 7.5.2.7]
BS27_1875: ribose transport system ATP-binding protein [K10441; EC 7.5.2.7]
oppD2 (BS27_1224): oligopeptide transport system ATP-binding protein [K10823, K15583]
dppA1 (BS27_0550): oligopeptide transport system substrate-binding protein [K15580]
BS27_0949: oligopeptide transport system substrate-binding protein [K15580]
oppA2 (BS27_1227): oligopeptide transport system substrate-binding protein [K15580]
oppB2 (BS27_1226): oligopeptide transport system permease protein [K15581]
oppC1 (BS27_1225): oligopeptide transport system permease protein [K15582]
malE (BS27_0132): arabinogalactan oligomer / maltooligosaccharide transport system substrate-binding protein [K15770]
malC (BS27_0133): arabinogalactan oligomer / maltooligosaccharide transport system permease protein [K15771]
malG (BS27_0134): arabinogalactan oligomer / maltooligosaccharide transport system permease protein [K15772]
BS27_0419: ATP-binding cassette, subfamily C, bacterial CydCD [K16014]
BS27_0666: biotin transport system ATP-binding protein [K16784; EC 7.6.2.-]
BS27_0679: energy-coupling factor transport system permease protein [K16785]
cbiQ (BS27_1455): energy-coupling factor transport system permease protein [K16785]
cbiO2 (BS27_1454): energy-coupling factor transport system ATP-binding protein [K16786; EC 7.-.-.-]
cbiO1 (BS27_1453): energy-coupling factor transport system ATP-binding protein [K16787; EC 7.-.-.-]
BS27_1754: L-cystine transport system substrate-binding protein [K16957]
BS27_1755: L-cystine transport system permease protein [K16958]
BS27_1756: L-cystine transport system permease protein [K16959]
BS27_1758: L-cystine transport system ATP-binding protein [K16960; EC 7.4.2.1]
BS27_1167: putative chitobiose transport system substrate-binding protein [K17244]
BS27_1166: putative chitobiose transport system permease protein [K17245]
BS27_1165: putative chitobiose transport system permease protein [K17246]
BS27_1459: ATP-binding protein of ABC transporter system [K18887]
BS27_1824: ATP-binding and permease protein of ABC transporter system [K18887]
bbmA (BS27_1812): ATP-binding cassette, subfamily B, multidrug efflux pump [K18889]
bbmB (BS27_1811): ATP-binding cassette, subfamily B, multidrug efflux pump [K18890]

This pathway is ABC transporters - Bifidobacterium breve S27.
KEGG pathway bbrs02010
Class: Environmental Information Processing > Membrane transport
